Oxidative Phosphorylation in Escherichia coli str. K-12 substr. MG1655
Subsystem of reducedModel-iJO-EX_glc(e)-anaerobic (zakandrewking/optSwap), a genome-scale metabolic model of Escherichia coli str. K-12 substr. MG1655. It holds 14 reactions and 41 genes.

reaction | equation | compartment | EC | gene rule | PMID
ATP synthase (four protons for one ATP) (periplasm) | ADP [cytosol] + Phosphate [cytosol] + 4 H+ [periplasm] ⇌ ATP [cytosol] + 3 H+ [cytosol] + H2O [cytosol] | several | 3.6.3.14 | ((atpF and atpE and atpB) and (atpC and atpD and atpG and atpA and atpH) and atpI) or ((atpF and atpE and atpB) and (atpC and atpD and atpG and atpA and atpH)) | -
Formate Dehydrogenase (menaquinone-8) (periplasm) | 2 H+ [cytosol] + Menaquinone 8 [cytosol] + Formate [periplasm] → Menaquinol 8 [cytosol] + CO2 [periplasm] + H+ [periplasm] | several | - | (fdnG and fdnH and fdnI) or (fdoI and fdoH and fdoG) | -
glycerol-3-phosphate dehydrogenase (menaquinone-8) | Glycerol 3-phosphate + Menaquinone 8 → Dihydroxyacetone phosphate + Menaquinol 8 | cytosol | - | glpA and glpB and glpC | -
glycerol-3-phosphate dehydrogenase (demethylmenaquinone-8) | 2-Demethylmenaquinone 8 + Glycerol 3-phosphate → 2-Demethylmenaquinol 8 + Dihydroxyacetone phosphate | cytosol | 1.1.99.5 | glpA and glpB and glpC | -
L-Lactate dehydrogenase (menaquinone) | L-Lactate + Menaquinone 8 → Menaquinol 8 + Pyruvate | cytosol | - | lldD or (ykgE and ykgF and ykgG) | -
NADH dehydrogenase (menaquinone-8 & 0 protons) | H+ + Menaquinone 8 + NADH → Menaquinol 8 + NAD+ | cytosol | - | ndh | -
NADH dehydrogenase (menaquinone-8 & 3 protons) (periplasm) | 4 H+ [cytosol] + Menaquinone 8 [cytosol] + NADH [cytosol] → Menaquinol 8 [cytosol] + NAD+ [cytosol] + 3 H+ [periplasm] | several | 1.6.5.3 | nuoN and nuoM and nuoL and nuoK and nuoJ and nuoI and nuoH and nuoG and nuoF and nuoE and nuoC and nuoB and nuoA | -
NADH dehydrogenase (demethylmenaquinone-8 & 3 protons) (periplasm) | 2-Demethylmenaquinone 8 [cytosol] + 4 H+ [cytosol] + NADH [cytosol] → 2-Demethylmenaquinol 8 [cytosol] + NAD+ [cytosol] + 3 H+ [periplasm] | several | 1.6.5.3 | nuoN and nuoM and nuoL and nuoK and nuoJ and nuoI and nuoH and nuoG and nuoF and nuoE and nuoC and nuoB and nuoA | -
NADH dehydrogenase (demethylmenaquinone-8 & 0 protons) | 2-Demethylmenaquinone 8 + H+ + NADH → 2-Demethylmenaquinol 8 + NAD+ | cytosol | - | ndh | -
NADPH Quinone Reductase (Menaquinone-8) | H+ + Menaquinone 8 + NADPH → Menaquinol 8 + NADP+ | cytosol | - | mdaB | -
NADPH Quinone Reductase (2-Demethylmenaquinone-8) | 2-Demethylmenaquinone 8 + H+ + NADPH → 2-Demethylmenaquinol 8 + NADP+ | cytosol | - | mdaB | -
polyphosphate kinase | ATP + Diphosphate ⇌ ADP + Inorganic triphosphate | cytosol | - | ppk | -
polyphosphate kinase | ATP + Phosphate ⇌ ADP + Diphosphate | cytosol | - | ppk | -
thioredoxin reductase (NADPH) | H+ + NADPH + Oxidized thioredoxin → NADP+ + Reduced thioredoxin | cytosol | 1.6.4.5, 1.8.1.9 | (trxA and trxB) or (trxB and trxC) | -